AGORA2 Streptococcus agalactiae GB00922: Pyrimidine catabolism
Organism: Streptococcus agalactiae GB00922
12 reactions and 13 genes.

1. ATP:2-deoxy-5-hydroxymethylcytidine-5-diphosphate phosphotransferase (2DOHMC5DPT)
   2-Deoxy-5-hydroxymethylcytidine-5-diphosphate + ATP <-> 2-Deoxy-5-hydroxymethylcytidine-5-triphosphate + ADP  (cytosol)
   Genes: ndk

2. dCMP deaminase irreversible (DCMPDAi)
   dCMP + H2O + H+ -> dUMP + Ammonium  (cytosol)
   Genes: SAG0359_RS114410

3. 5-Nucleotidase (dUMP) (NTD1), EC 3.1.3.5, 3.1.3.89
   dUMP + H2O -> Deoxyuridine + phosphate  (cytosol)
   Genes: SAG0359_RS112685

4. dCTP aminohydrolase (dUMP-forming) (DCTPAH)
   dCTP + 2 H2O -> dUMP + Ammonium + Diphosphate  (cytosol)
   Genes: WP_000526762.1 or SAG0359_RS116195

5. DUTP Diphosphatase (DUTPDP), EC 3.6.1.-, 3.6.1.23, 3.6.1.9
   dUTP + H2O -> dUMP + H+ + Diphosphate  (cytosol)
   Genes: (SAG0359_RS120680 or QOR44_RS00815) or (WP_000905327.1 or SAG0359_RS120550)

6. 5-Nucleotidase (UMP) (NTD2), EC 3.1.3.5
   H2O + UMP -> phosphate + Uridine  (cytosol)
   Genes: SAG0359_RS112685

7. Pyrimidine-Nucleoside Phosphorylase (Uracil) (PYNP2r), EC 2.4.2.2, 2.4.2.3
   phosphate + Uridine <-> alpha-D-Ribose 1-phosphate + uracil  (cytosol)
   Genes: SAG0359_RS117550 or udp or SAG0359_RS120460

8. 5-Nucleotidase (dCMP) (NTD3), EC 3.1.3.5, 3.1.3.89
   dCMP + H2O -> Deoxycytidine + phosphate  (cytosol)
   Genes: SAG0359_RS112685

9. Deoxycytidine Deaminase (DCYTD), EC 3.5.4.5
   Deoxycytidine + H2O + H+ -> Deoxyuridine + Ammonium  (cytosol)
   Genes: (SAG0359_RS116195 or WP_000526762.1) or SAG0359_RS117980

10. 5-Nucleotidase (CMP) (NTD4), EC 3.1.3.5, 3.1.3.91
   CMP + H2O -> Cytidine + phosphate  (cytosol)
   Genes: SAG0359_RS112685

11. Cytidine Deaminase (CYTD), EC 3.5.4.5
   Cytidine + H2O + H+ -> Ammonium + Uridine  (cytosol)
   Genes: (WP_000526762.1 or SAG0359_RS116195) or SAG0359_RS117980

12. 5-Nucleotidase (dTMP) (NTD5), EC 3.1.3.35, 3.1.3.5, 3.1.3.89
   dTMP + H2O -> phosphate + Thymidine  (cytosol)
   Genes: SAG0359_RS112685